One subsystem of Generic genome-scale metabolic model of Homo sapiens (QuantitativeBiology/ai-hackathon-humangem), a genome-scale metabolic model of Homo sapiens: 17 reactions and 21 genes.

1. Kynurenine-Oxoglutarate Transaminase, EC 2.6.1.7
   AKG + kynurenine → 4-hydroxy-2-quinolinecarboxylic acid + glutamate + H2O  (mitochondria)
   Genes: AADAT or KYAT3
   Evidence: PMID 10756023
   Rhea 65561, 65560; KEGG R12688; MetaNetX MNXR162453

2. Kynurenine-Oxoglutarate Transaminase, EC 2.6.1.7
   3-hydroxy-L-kynurenine + AKG ⇌ glutamate + H2O + xanthurenate  (mitochondria)
   Genes: AADAT
   Evidence: PMID 10559215, 8908429
   Rhea 65884; MetaNetX MNXR162468

3. Alcohol Dehydrogenase, EC 1.1.1.1
   5-hydroxytryptophol + NADP+ ⇌ 5-hydroxyindoleacetaldehyde + H+ + NADPH  (mitochondria)
   Genes: ADHFE1
   Evidence: PMID 10336614
   MetaNetX MNXR103537

4. 5-Hydroxyindoleacetaldehyde:NAD+ Oxidoreductase, Mitochondrial, EC 1.2.1.88
   5-hydroxyindoleacetaldehyde + H2O + NAD+ → 5-hydroxyindoleacetate + 2 H+ + NADH  (mitochondria)
   Genes: ALDH2 or ALDH1B1
   Evidence: PMID 11306106
   Rhea 31215; KEGG R04903; MetaNetX MNXR149018

5. tryptase (melatonin), EC 3.4.21.59
   H2O + melatonin ⇌ 6-hydroxymelatonin + 2 H+  (cytosol)
   Evidence: PMID 12044950
   MetaNetX MNXR103669

6. glutathione transferase (melatonin), EC 2.5.1.18
   4 H+ + 3 melatonin + 4 O2- → 3 formyl-N-acetyl-5-methoxykynurenamine + 2 H2O  (cytosol)
   Evidence: PMID 12044950
   MetaNetX MNXR103673

7. Glutathione Transferase, EC 2.5.1.18
   3-hydroxykynurenine-O-beta-D-glucoside + GSH ⇌ glutathionyl-3-hydroxykynurenine glucoside + H2O  (mitochondria)
   Genes: MGST1 or GSTZ1 or GSTK1
   Evidence: PMID 10409626
   MetaNetX MNXR143337

8. (S)-3-hydroxybutanoyl-CoA hydro-lyase, EC 4.2.1.17
   crotonyl-CoA + H2O → (S)-3-hydroxybutyryl-CoA  (mitochondria)
   Genes: ECHS1
   Evidence: PMID 1735445, 8012501, 8188243, 13295248
   Rhea 26558; KEGG R03026; MetaNetX MNXR198710

9. (S)-3-Hydroxybutanoyl-CoA:NAD+ oxidoreductase, EC 1.1.1.35, 1.1.1.211
   (S)-3-hydroxybutyryl-CoA + NAD+ → acetoacetyl-CoA + H+ + NADH  (mitochondria)
   Genes: HSD17B10 and HADHA and HADH
   Evidence: PMID 10231530, 10329704, 1651711, 1735445, 6773478, 7150615, 8188243, 8687463, 9553139, 8687463, 10231530
   Rhea 30799; KEGG R01975; MetaNetX MNXR189650

10. acetyl-CoA:acetyl-CoA C-acetyltransferase, EC 2.3.1.9
   acetoacetyl-CoA + CoA ⇌ 2 acetyl-CoA  (mitochondria)
   Genes: ACAT1
   Evidence: PMID 10064897, 10806397, 1121274, 11330060, 15733928, 1679347, 16927236, 17236799, 1735445, 1979337, 3194209, 6131897, 6378901, 7911016, 8241273, 3709573
   Rhea 21039, 21036; KEGG R00238; MetaNetX MNXR190494

11. peptidyl-dipeptidase A (melatonin), EC 3.4.15.1
   H2O + melatonin ⇌ H+ + melatonin radical  (cytosol)
   Evidence: PMID 12044950
   MetaNetX MNXR206552

12. melatonin radical to cyclic-3-hydroxymelatonin conversion
   melatonin radical → cyclic-3-hydroxymelatonin + H+  (cytosol)
   Evidence: PMID 12044950
   MetaNetX MNXR206565

13. 2-amino-3-carboxymuconate semialdehyde to quinolinate conversion
   2-amino-3-carboxymuconate semialdehyde → H+ + H2O + quinolinate  (cytosol)
   Rhea 25147; KEGG R04293; MetaNetX MNXR197749

14. dopa decarboxylase (3-hydroxy-L-kynurenine), EC 4.1.1.28
   3-hydroxy-L-kynurenine + H+ → 3-hydroxykynurenamine + CO2  (cytosol)
   Genes: DDC
   KEGG R04172; MetaNetX MNXR94906

15. 3-Hydroxykynurenamine:oxygen oxidoreductase(deaminating)(flavin-containing), EC 1.4.3.4
   3-hydroxykynurenamine + O2 → 4,8-dihydroxyquinoline + H+ + H2O2 + NH3  (cytosol)
   Genes: MAOB or MAOA
   KEGG R04907; MetaNetX MNXR94907

16. Indole-3-acetaldehyde:NAD+ oxidoreductase, EC 1.2.1.4, 1.2.1.5
   H2O + indole-3-acetaldehyde + NAD+ → 2 H+ + indoleacetate + NADH  (mitochondria)
   Genes: ALDH2 or ALDH1B1 or ALDH7A1
   Rhea 30867; KEGG R02678; MetaNetX MNXR95744

17. unspecific monooxygenase (melatonin), EC 1.14.14.1
   H+ + melatonin + NADPH + O2 → 6-hydroxymelatonin + H2O + NADP+  (cytosol)
   Genes: CYP1B1 or CYP1A1 or CYP1A2 or CYP2C19
   MetaNetX MNXR101458

Genes: ALDH2, ALDH1B1, AADAT, KYAT3, ADHFE1, MGST1, GSTZ1, GSTK1, ECHS1, HSD17B10, HADHA, HADH, ACAT1, DDC, MAOB, MAOA, ALDH7A1, CYP1B1, CYP1A1, CYP1A2, CYP2C19

Subsystem: Tryptophan metabolism